Cardiolipin Biosynthesis CL(10:0/16:1(9Z)/20:1(13Z)/24:0) (SMP0004791, PW005589)

Organism: Saccharomyces cerevisiae
Category: Metabolite Pathway / Metabolic

Description
The biosynthesis of cardiolipin (CL) begins in the endoplasmic reticulum. Glycerone phosphate interacts with an NADPH resulting in the release of NADP and glycerol 3-phosphate. Glycerol 3-phosphate reacts with glycerol-3-phosphate O-acyltransferase resulting in the release of 1-acyl-sn-glycerol 3-phosphate (lysophosphatidic acid or LysoPA). The resulting compound reacts with an acyl-CoA via lysophosphatidate acyltransferase, resulting in the release of a phosphatidic acid (PA or 1,2-diacyl-sn-glycerol 3-phosphate). Phosphatidic acid is transported to the mitochondrial outer membrane. Once in, it gets transported into the mitochondrial inner membrane. The phosphatidic acid reacts with cytidine triphosphate through a phosphatidate cytidyltransferase resulting in the release of a CDP-diacylglycerol (CDP-DG). The resulting compound reacts with a glycerol 3-phosphate through a CDP-diacylglycerol-glycerol-3-phosphate 3-phosphatidyltransferase resulting in the release of cytidine monophosphate and phosphatidylglycerophosphate (PGP). PGP reacts with phosphatidylglycerophosphatase GEP4 resulting in the release of phosphatidylglycerol (PG). PG reacts with a CDP-DG through a cardiolipin synthase resulting in the release of CL and cytidine monophosphate. Cardiolipin remodelling begins with the removal of an acyl chain to form 1-monolysocardiolipin (1-MLCL) via the lipase Cld1p. This is followed by the enzyme Taz1p transferring an acyl chain from a phospholipid (e.g. phosphatidylcholine) to reform cardiolipin.

Proteins
Glycerol-3-phosphate O-acyltransferase 2 (GPT2, P36148); Glycerol-3-phosphate O-acyltransferase 1 (SCT1, P32784); acyl-CoA:lyso-phospholipid acyltransferase (ALE1, Q08548); Probable 1-acyl-sn-glycerol-3-phosphate acyltransferase (SLC1, P33333); Lipase 4 (TGL4, P36165); Lysophosphatidic acid:oleoyl-CoA acyltransferase 1 (LOA1, Q06508); Lipase 5 (TGL5, Q12043); CDP-diacylglycerol--glycerol-3-phosphate 3-phosphatidyltransferase (PGS1, P25578); Phosphatidate cytidylyltransferase, mitochondrial (TAM41, P53230); Phosphatidylglycerophosphatase GEP4, mitochondrial (GEP4, P38812); Protein UPS1, mitochondrial (UPS1, Q05776); Mitochondrial distribution and morphology protein 34 (MDM34, P53083); Phosphatidate cytidylyltransferase (CDS1, P38221); Mitochondrial distribution and morphology protein 35 (MDM35, O60200); Maintenance of mitochondrial morphology protein 1 (MMM1, P41800); Mitochondrial distribution and morphology protein 10 (MDM10, P18409); Mitochondrial distribution and morphology protein 12 (MDM12, Q92328); Cardiolipin synthase (CMP-forming) (CRD1, Q07560); lipase Cldp1 (CENPK1137D_3078, N1P9W4); transacylase Taz1p (CENPK1137D_1833, N1NWI7)

Metabolites
(2E)-Hexadecenoyl-CoA; 1-MLCL(0:0/10:0/16:1(9Z)/20:1(13Z)); 1-palmitoylglycerol 3-phosphate; 2-MLCL(16:0/16:0/16:0/0:0); CDP-DG(10:0/16:1(9Z)); CDP-DG(20:1(13Z)/24:0); CL(10:0/16:1(9Z)/20:1(13Z)/24:0); Coenzyme A; Cytidine monophosphate; Cytidine triphosphate; Glycerol 3-phosphate; Glycerone phosphate; Hydrogen Ion; NADP; NADPH; PA(10:0/16:1(9Z)); PG(16:0/16:0); PGP(16:0/16:0); Palmityl-CoA; Phosphate; Pyrophosphate; Water

Reactions and transport
1. Hydrogen Ion + Glycerone phosphate + NADPH => NADP + Glycerol 3-phosphate
2. (2E)-Hexadecenoyl-CoA + Glycerol 3-phosphate => Coenzyme A + 1-palmitoylglycerol 3-phosphate; enzyme: Glycerol-3-phosphate O-acyltransferase (GPT2, SCT1)
3. Palmityl-CoA + 1-palmitoylglycerol 3-phosphate => Coenzyme A + PA(10:0/16:1(9Z)); enzyme: oleoyl-CoA: lysophosphatidate acyltransferase (LOA1, ALE1, TGL4, SLC1, TGL5)
4. Transport: PA(10:0/16:1(9Z)) [Mitochondrial Outer Membrane] => PA(10:0/16:1(9Z)) [Inner Membrane]; transporter: Ups1/Mdm35p heterodimer (UPS1, MDM35)
5. Transport: PA(10:0/16:1(9Z)) [Endoplasmic Reticulum] => PA(10:0/16:1(9Z)) [Mitochondrial Outer Membrane]; transporter: ERMES COMPLEX (MMM1, MDM12, MDM10, MDM34)
6. PA(10:0/16:1(9Z)) + Cytidine triphosphate + Hydrogen Ion => CDP-DG(10:0/16:1(9Z)) + Pyrophosphate; enzyme: Phosphatidate cytidylyltransferase (CDS1, TAM41); EC 2.7.7.41
7. CDP-DG(10:0/16:1(9Z)) + Glycerol 3-phosphate => Cytidine monophosphate + PGP(16:0/16:0) + Hydrogen Ion; enzyme: CDP-diacylglycerol--glycerol-3-phosphate 3-phosphatidyltransferase (PGS1); EC 2.7.8.5
8. Water + PGP(16:0/16:0) => PG(16:0/16:0) + Phosphate; enzyme: Phosphatidylglycerophosphatase GEP4, mitochondrial (GEP4); EC 3.1.3.27
9. CDP-DG(20:1(13Z)/24:0) + PG(16:0/16:0) => Cytidine monophosphate + CL(10:0/16:1(9Z)/20:1(13Z)/24:0) + Hydrogen Ion; enzyme: Cardiolipin synthase (CMP-forming) (CRD1); EC 2.7.8.41
10. CL(10:0/16:1(9Z)/20:1(13Z)/24:0) => CL(10:0/16:1(9Z)/20:1(13Z)/24:0) (the change is not specified)
11. CL(10:0/16:1(9Z)/20:1(13Z)/24:0) => 1-MLCL(0:0/10:0/16:1(9Z)/20:1(13Z)); enzyme: lipase Cldp1 (CENPK1137D_3078)
12. 1-MLCL(0:0/10:0/16:1(9Z)/20:1(13Z)) => 2-MLCL(16:0/16:0/16:0/0:0)
13. 2-MLCL(16:0/16:0/16:0/0:0) => 2-MLCL(16:0/16:0/16:0/0:0) (the change is not specified)
14. 2-MLCL(16:0/16:0/16:0/0:0) => CL(10:0/16:1(9Z)/20:1(13Z)/24:0); enzyme: transacylase Taz1p (CENPK1137D_1833)

References
PMID 8196651, PMID 7961476, PMID 15210723, PMID 7476212, PMID 8789261, PMID 9169874, PMID 11544256, PMID 8196765, PMID 24374639, PMID 7608137, PMID 1332308, PMID 8972579, PMID 8203164